NAD metabolism in Enterococcus faecalis 7330257 1
Subsystem of AGORA2 Enterococcus faecalis 7330257 1, a genome-scale metabolic model of Enterococcus faecalis 7330257 1, version 2.01. It holds 11 reactions and 9 genes.

- ATP + NAD+ => ADP + H+ + NADP+ in the cytosol. NAD Kinase (EC 2.7.1.23), encoded by Q9W_RS09940.
- dTTP + NAD+ => dTDP + H+ + NADP+ in the cytosol. NAD kinase (dTTP) (EC 2.7.1.23), encoded by Q9W_RS09940.
- Hydrogen peroxide + H+ + NADH => 2 H2O + NAD+ in the cytosol. NADH peroxidase, encoded by Q9W_RS07060.
- phosphate + N-Ribosylnicotinamide <=> H+ + Nicotinamide + alpha-D-Ribose 1-phosphate in the cytosol. Purine-Nucleoside Phosphorylase (EC 2.4.2.-, 2.4.2.1), encoded by (Q9W_RS17335 or Q9W_RS17340) or Q9W_RS17335.
- H2O + Nicotinamide => Nicotinate + Ammonium in the cytosol. nicotinamidase (EC 3.5.1.19), encoded by Q9W_RS16050.
- H+ + Nicotinate + 5-Phospho-alpha-D-ribose 1-diphosphate => Nicotinate D-ribonucleotide + Diphosphate in the cytosol. NAPRTase (EC 2.4.2.11), encoded by Q9W_RS09745.
- ATP + H+ + Nicotinate D-ribonucleotide => Deamino-NAD+ + Diphosphate in the cytosol. Nicotinate-Nucleotide Adenylyltransferase (EC 2.7.7.1, 2.7.7.18), encoded by 1151201.3.1413_4.peg.
- ATP + Deamino-NAD+ + Ammonium => AMP + H+ + NAD+ + Diphosphate in the cytosol. NAD synthase (nh3) (EC 6.3.1.5, 6.3.5.1), encoded by 1151201.3.1240.peg.
- 5,6-Dimethylbenzimidazole + Nicotinate D-ribonucleotide => N1-(5-Phospho-alpha-D-ribosyl)-5,6-dimethylbenzimidazole + H+ + Nicotinate in the cytosol. Nicotinate-nucleotide dimethylbenzimidazole phosphoribosyltransferase (EC 2.4.2.21), no gene assigned.
- H+ + Nicotinate + alpha-D-Ribose 1-phosphate <=> Nicotinate D-ribonucleoside + phosphate in the cytosol. nucleotide phosphatase (EC 2.4.2.1), encoded by Q9W_RS17335 or Q9W_RS17340.
- H2O + Nicotinate D-ribonucleotide => Nicotinate D-ribonucleoside + phosphate in the cytosol. Nicotinate D-Ribonucleotide Phosphohydrolase (EC 3.1.3.-, 3.1.3.5), encoded by Q9W_RS17000.

Genes: Q9W_RS09940, 1151201.3.1240.peg, Q9W_RS09745, Q9W_RS16050, 1151201.3.1413_4.peg, Q9W_RS17335, Q9W_RS17340, Q9W_RS07060, Q9W_RS17000